AGORA2 Campylobacter jejuni subsp jejuni LMG 9879: genome-scale metabolic model of Campylobacter jejuni subsp jejuni LMG 9879 (version 2.01)
AGORA2 reconstructs the metabolism of human-associated microbes: drafts from KBase/ModelSEED refined with the DEMETER pipeline (Heinken et al. 2023, PMID 36658342).

The model has 1387 reactions, 1416 metabolites and 707 genes. Metabolites by compartment: cytosol 1192, extracellular space 112, periplasm 112.

Subsystems (reactions, genes):
- Transport, periplasmatic: 215, 0
- Glycerophospholipid metabolism: 136, 34
- Exchange/demand reaction: 128, 106
- Fatty acid synthesis: 109, 8
- Nucleotide interconversion: 51, 30
- Lipopolysaccharide biosynthesis: 30, 20
- Folate metabolism: 29, 23
- Arginine and proline metabolism: 27, 29
- Cell wall biosynthesis: 25, 28
- Xenobiotics metabolism: 25, 18
- Valine, leucine, and isoleucine metabolism: 24, 16
- Methionine and cysteine metabolism: 21, 23
- Reactions with no subsystem: 20, 7
- Citric acid cycle: 19, 19
- Glycolysis/gluconeogenesis: 19, 20
- Ubiquinone and other terpenoid-quinone biosynthesis: 19, 8
- Peptide metabolism: 18, 3
- Biotin metabolism: 17, 7
- Lysine metabolism: 17, 21
- Pyruvate metabolism: 15, 18
- Histidine metabolism: 15, 13
- Terpenoid backbone biosynthesis: 15, 10
- Flavonoid, isoflavonoid, and polyphenol metabolism: 15, 10
- Vitamin B6 metabolism: 14, 13
- Glycine, serine, alanine, and threonine metabolism: 14, 18
- Tryptophan metabolism: 13, 17
- CoA synthesis: 12, 11
- Aminosugar metabolism: 12, 20
- NAD metabolism: 12, 11
- Miscellaneous: 11, 14
- Vitamin B12 metabolism: 11, 2
- Purine synthesis: 11, 13
- Vitamin B2 metabolism: 11, 11
- Phenylalanine metabolism: 11, 14
- Purine catabolism: 10, 6
- Thiamine metabolism: 10, 14
- Alanine and aspartate metabolism: 10, 14
- Glutamate metabolism: 10, 12
- Pyrimidine catabolism: 9, 6
- Propanoate metabolism: 9, 14
- Pentose phosphate pathway: 9, 13
- Pyrimidine synthesis: 9, 12
- Urea cycle: 8, 8
- Heme synthesis: 8, 9
- Beta-alanine metabolism: 7, 9
- Tyrosine metabolism: 7, 12
- Fructose and mannose metabolism: 7, 12
- Glyoxylate and dicarboxylate metabolism: 7, 8
- Pentose and glucuronate interconversions: 6, 8
- Sulfur metabolism: 6, 9
- Nucleotide sugar metabolism: 5, 7
- Glutathione metabolism: 5, 4
- Drug metabolism: 5, 3
- Inositol phosphate metabolism: 5, 6
- Unassigned: 5, 4
- Zeatin biosynthesis: 4, 4
- N-glycan degradation: 4, 4
- Atrazine degradation: 4, 3
- Phenylpropanoid biosynthesis: 4, 2
- O-glycan degradation: 4, 1
- Vitamin A metabolism: 4, 5
- Fatty acid oxidation: 3, 6
- Galactose metabolism: 3, 9
- Tetrahydrobiopterin metabolism: 3, 2
- Cholesterol metabolism: 3, 2
- Methane metabolism: 3, 2
- Bile acid metabolism: 3, 1
- Geraniol degradation: 3, 4
- Fatty acid biosynthesis: 3, 1
- Others: 3, 4
- ROS detoxification: 3, 9
- Benzoate degradation: 2, 2
- Toluene degradation: 2, 2
- Aminobenzoate degradation: 2, 3
- Steroid metabolism: 2, 2
- Nucleotide salvage pathway: 2, 4
- Squalene and cholesterol synthesis: 2, 3
- Starch and sucrose metabolism: 2, 5
- tRNA Charging: 2, 3
- Taurine and hypotaurine metabolism: 2, 4
- Histone phosphorylation: 2, 4
- Limonene and pinene degradation: 2, 2
- Selenoamino acid metabolism: 2, 2
- Ascorbate and aldarate metabolism: 1, 2
- Butanoate metabolism: 1, 1
- Plant polysaccharide degradation: 1, 1
- Transport, extracellular: 1, 0
- C5-branched dibasic acid metabolism: 1, 2
- Naphthalene degradation: 1, 1
- Cyanoamino acid metabolism: 1, 2
- Oxidative phosphorylation: 1, 2
- Carbon fixation in photosynthetic organisms: 1, 1
- Isoquinoline alkaloid biosynthesis: 1, 1
- Bile acid synthesis: 1, 2